Others in Escherichia coli PA3
Subsystem of AGORA2 Escherichia coli PA3, a genome-scale metabolic model of Escherichia coli PA3, version 2.01. It holds 4 reactions and 4 genes.

1. Carnityl-CoA dehydratse (CRNCDH), EC 4.2.1.149
   L-Carnitinyl-CoA <=> crotonobetainyl-CoA + H2O  (cytosol)
   Genes: ECPA3_RS24300
   MetaNetX MNXR20191

2. 2,3-dihydroxybenzoate adenylate synthase (DHBS), EC 2.7.7.58
   2,3-Dihydroxybenzoate + ATP + H+ => (2,3-Dihydroxybenzoyl)adenylate + Diphosphate  (cytosol)
   Genes: ECPA3_RS21445
   MetaNetX MNXR1543

3. NADPH protein-disulfide oxidoreductase (PRODTHLOX)
   NADP+ + Protein dithiol <=> H+ + NADPH + Protein disulfide  (cytosol)
   Genes: ECPA3_RS01330
   MetaNetX MNXR7442

4. Peptide-methionine thioredoxin-disulfide S-oxidoreductase (TRDOXOX)
   H2O + Peptide-L-methionine + Oxidized thioredoxin <=> Peptide-L-methionine (R)-S-oxide + Reduced thioredoxin  (cytosol)
   Genes: ECPA3_RS14445
   MetaNetX MNXR85179

Genes: ECPA3_RS24300, ECPA3_RS21445, ECPA3_RS01330, ECPA3_RS14445